One subsystem of allOutput (diCenzo-GC/S_meliloti_pSymA_swapping), a genome-scale metabolic model of an organism or community that the file does not name: 6 reactions and 21 genes.
The model file names no subsystems; reactions are grouped by the subsystem or pathway that their identifiers have in BiGG, VMH, KEGG or MetaCyc, so a group may be only a fragment of its pathway.

- 1,2-Diacyl-sn-glycerol dioctadec-11-enoyl + UDP-6-sulfoquinovose ⇌ H+ + UDP + SQDG in the cytosol. UDP-sulfoquinovose:diacylglycerol alpha-D-sulfoquinovosyltransferase (EC 2.4.1.-), encoded by Annotation_Ak83.CDS.13609 and Annotation_Ak83.CDS.13610.
- ATP + Glycerol ⇌ ADP + Glycerol-3-phosphate in the cytosol. ATP:glycerol 3-phosphotransferase (EC 2.7.1.30), encoded by Annotation_Ak83.CDS.10062.
- NAD + Glycerol ⇌ NADH + H+ + Glycerone in the cytosol. Glycerol:NAD+ oxidoreductase (EC 1.1.1.6), encoded by Annotation_Ak83.CDS.13408.
- ATP + Glycerone ⇌ ADP + Glycerone-phosphate in the cytosol. ATP:glycerone phosphotransferase (EC 2.7.1.29), encoded by Annotation_Ak83.CDS.9755 or (Annotation_Ak83.CDS.9350 or Annotation_Ak83.CDS.9348) or (Annotation_Ak83.CDS.9347 or Annotation_Ak83.CDS.9349).
- NAD + Glycerol ⇌ NADH + H+ + D-Glyceraldehyde in the cytosol. Glycerol:NAD+ oxidoreductase (EC 1.1.1.-, 1.1.1.1, 1.1.1.21), encoded by (Annotation_Ak83.CDS.11497 or Annotation_Ak83.CDS.13555 or Annotation_Ak83.CDS.13303 or Annotation_Ak83.CDS.13713 or Annotation_Ak83.CDS.12720 or Annotation_Ak83.CDS.7927 or Annotation_Ak83.CDS.13000) or (Annotation_Ak83.CDS.5615).
- NAD + H2O + D-Glyceraldehyde → NADH + 2 H+ + Glycerate in the cytosol. D-Glyceraldehyde:NAD+ oxidoreductase (EC 1.2.1.3), encoded by (Annotation_Ak83.CDS.8946 or Annotation_Ak83.CDS.7950) or (Annotation_Ak83.CDS.8088 or Annotation_Ak83.CDS.9067).

Subsystem: Glycerolipid metabolism